Cardiolipin Biosynthesis CL(16:1(9Z)/18:4(6Z,9Z,12Z,15Z)/18:2(9Z,12Z)/20:4(5Z,8Z,11Z,14Z)) (SMP0210474)

Organism: Homo sapiens
Category: Metabolic

Summary:
Cardiolipin (CL) is an important component of the inner mitochondrial membrane where it constitutes about 20% of the total lipid composition. It is essential for the optimal function of numerous enzymes that are involved in mitochondrial energy metabolism (Wikipedia). Cardiolipin biosynthesis occurs mainly in the mitochondria, but there also exists an alternative synthesis route for CDP-diacylglycerol that takes place in the endoplasmic reticulum. This second route may supplement this pathway. All membrane-localized enzymes are coloured dark green in the image. First, dihydroxyacetone phosphate (or glycerone phosphate) from glycolysis is used by the cytosolic enzyme glycerol-3-phosphate dehydrogenase [NAD(+)] to synthesize sn-glycerol 3-phosphate. Second, the mitochondrial outer membrane enzyme glycerol-3-phosphate acyltransferase esterifies an acyl-group to the sn-1 position of sn-glycerol 3-phosphate to form 1-acyl-sn-glycerol 3-phosphate (lysophosphatidic acid or LPA). Third, the enzyme 1-acyl-sn-glycerol-3-phosphate acyltransferase converts LPA into phosphatidic acid (PA or 1,2-diacyl-sn-glycerol 3-phosphate) by esterifying an acyl-group to the sn-2 position of the glycerol backbone. PA is then transferred to the inner mitochondrial membrane to continue cardiolipin synthesis. Fourth, magnesium-dependent phosphatidate cytidylyltransferase catalyzes the conversion of PA into CDP-diacylglycerol. Fifth, CDP-diacylglycerol--glycerol-3-phosphate 3-phosphatidyltransferase synthesizes phosphatidylglycerophosphate (PGP). Sixth, phosphatidylglycerophosphatase and protein-tyrosine phosphatase dephosphorylates PGP to form phosphatidylglycerol (PG). Last, cardiolipin synthase catalyzes the synthesis of cardiolipin by transferring a phosphatidyl group from a second CDP-diacylglycerol to PG. It requires a divalent metal cation cofactor.

Proteins:
Glycerol-3-phosphate dehydrogenase [NAD(+)], cytoplasmic (GPD1, P21695); 1-Acyl-sn-glycerol-3-phosphate acyltransferase epsilon (AGPAT5, Q9NUQ2); Phosphatidate cytidylyltransferase 2 (CDS2, O95674); CDP-diacylglycerol--glycerol-3-phosphate 3-phosphatidyltransferase, mitochondrial (PGS1, Q32NB8); Phosphatidylglycerophosphatase and protein-tyrosine phosphatase 1 (PTPMT1, Q8WUK0); Cardiolipin synthase (CRLS1, Q9UJA2); Glycerol-3-phosphate acyltransferase

Genes in the diagram:
GPAM

Metabolites:
CDP-DG(18:2(9Z,12Z)/20:4(5Z,8Z,11Z,14Z)); Coenzyme A; Cytidine monophosphate; Cytidine triphosphate; Dihydroxyacetone phosphate; Glycerol 3-phosphate; Hydrogen Ion; LysoPA(16:1(9Z)/0:0); NAD; NADH; PA(16:1(9Z)/18:4(6Z,9Z,12Z,15Z)); PG(16:0/16:0); Phosphate; Pyrophosphate; Stearidonoyl-CoA; Water

Reactions among these elements:
1. Dihydroxyacetone phosphate + NADH => Glycerol 3-phosphate + NAD; enzyme: Glycerol-3-phosphate dehydrogenase [NAD(+)], cytoplasmic (GPD1)
2. LysoPA(16:1(9Z)/0:0) + Stearidonoyl-CoA => Coenzyme A + PA(16:1(9Z)/18:4(6Z,9Z,12Z,15Z)); enzyme: 1-Acyl-sn-glycerol-3-phosphate acyltransferase epsilon

References:
PMID 16678169, PMID 21173190, PMID 22409430, PMID 18238778, PMID 16460752, PMID 24549054, PMID 7772607, PMID 14702039, PMID 17974005